# Cardiolipin Biosynthesis CL(i-13:0/a-13:0/i-14:0/i-22:0)[rac] (SMP0408829)

Organism: Mus musculus
Category: Metabolite Pathway / Metabolic

## Reactions among these elements
1. Dihydroxyacetone phosphate + NADH => Glycerol 3-phosphate + NAD; catalyst: Glycerol-3-phosphate dehydrogenase [NAD(+)], cytoplasmic (Gpd1)
2. Isotridecanoyl-CoA + Glycerol 3-phosphate => Coenzyme A + LysoPA(i-13:0/0:0); catalyst: Glycerol-3-phosphate acyltransferase
3. LysoPA(i-13:0/0:0) + Anteisotridecanoyl-CoA => PA(i-13:0/a-13:0) + Coenzyme A; catalyst: 1-Acyl-sn-glycerol-3-phosphate acyltransferase epsilon
4. Cytidine triphosphate + PA(i-13:0/a-13:0) => Pyrophosphate + CDP-DG(i-13:0/a-13:0); catalyst: Phosphatidate cytidylyltransferase 2
5. CDP-DG(i-13:0/a-13:0) + Glycerol 3-phosphate => PGP(i-13:0/a-13:0) + Cytidine monophosphate; catalyst: CDP-diacylglycerol--glycerol-3-phosphate 3-phosphatidyltransferase, mitochondrial

## Proteins
Glycerol-3-phosphate dehydrogenase [NAD(+)], cytoplasmic (Gpd1, P13707); Glycerol-3-phosphate dehydrogenase [NAD(+)], cytoplasmic (Gpd1, Q5DTS5); 1-Acyl-sn-glycerol-3-phosphate acyltransferase epsilon (Agpat5, Q9D1E8); 1-acyl-sn-glycerol-3-phosphate acyltransferase epsilon (Agpat5, Q8CGN6); Phosphatidate cytidylyltransferase 2 (Cds2, Q99L43); Phosphatidate cytidylyltransferase 2 (Cds2, Q6NSU1); CDP-diacylglycerol--glycerol-3-phosphate 3-phosphatidyltransferase, mitochondrial (Pgs1, Q8BHF7); CDP-diacylglycerol--glycerol-3-phosphate 3-phosphatidyltransferase, mitochondrial (Pgs1, Q8R4R7); Phosphatidylglycerophosphatase and protein-tyrosine phosphatase 1 (Ptpmt1, Q66GT5); Phosphatidylglycerophosphatase and protein-tyrosine phosphatase 1 (Ptpmt1, Q9D622); Glycerol-3-phosphate acyltransferase; Cardiolipin synthase

## Genes in the diagram
Gpam, Crls1

## Metabolites
Anteisotridecanoyl-CoA; CDP-DG(i-13:0/a-13:0); CDP-DG(i-14:0/i-22:0); Coenzyme A; Cytidine monophosphate; Cytidine triphosphate; Dihydroxyacetone phosphate; Glycerol 3-phosphate; Hydrogen Ion; Isotridecanoyl-CoA; LysoPA(i-13:0/0:0); NAD; NADH; PA(i-13:0/a-13:0); PG(16:0/16:0); PGP(i-13:0/a-13:0); Phosphate; Pyrophosphate; Water

## Summary
Cardiolipin (CL) is an important component of the inner mitochondrial membrane where it constitutes about 20% of the total lipid composition. It is essential for the optimal function of numerous enzymes that are involved in mitochondrial energy metabolism (Wikipedia). Cardiolipin biosynthesis occurs mainly in the mitochondria, but there also exists an alternative synthesis route for CDP-diacylglycerol that takes place in the endoplasmic reticulum. This second route may supplement this pathway. All membrane-localized enzymes are coloured dark green in the image. First, dihydroxyacetone phosphate (or glycerone phosphate) from glycolysis is used by the cytosolic enzyme glycerol-3-phosphate dehydrogenase [NAD(+)] to synthesize sn-glycerol 3-phosphate. Second, the mitochondrial outer membrane enzyme glycerol-3-phosphate acyltransferase esterifies an acyl-group to the sn-1 position of sn-glycerol 3-phosphate to form 1-acyl-sn-glycerol 3-phosphate (lysophosphatidic acid or LPA). Third, the enzyme 1-acyl-sn-glycerol-3-phosphate acyltransferase converts LPA into phosphatidic acid (PA or 1,2-diacyl-sn-glycerol 3-phosphate) by esterifying an acyl-group to the sn-2 position of the glycerol backbone. PA is then transferred to the inner mitochondrial membrane to continue cardiolipin synthesis. Fourth, magnesium-dependent phosphatidate cytidylyltransferase catalyzes the conversion of PA into CDP-diacylglycerol. Fifth, CDP-diacylglycerol--glycerol-3-phosphate 3-phosphatidyltransferase synthesizes phosphatidylglycerophosphate (PGP). Sixth, phosphatidylglycerophosphatase and protein-tyrosine phosphatase dephosphorylates PGP to form phosphatidylglycerol (PG). Last, cardiolipin synthase catalyzes the synthesis of cardiolipin by transferring a phosphatidyl group from a second CDP-diacylglycerol to PG. It requires a divalent metal cation cofactor.

## References
PMID 3027100, PMID 3755721, PMID 3015943, PMID 1721057, PMID 16682971, PMID 16141072